Brevundimonas-naejangsanensis (paromita98/RECONSTRUCTION-OF-GENOME-SCALE-METABOLIC-MODEL): stigma estolide biosynthesis
Organism: Brevundimonas naejangsanensis
17 reactions.

1. Acyl-CoA:2-acyl-sn-glycerol-3-phosphate O-acyltransferase (rxn06141_c0), EC 2.3.1.51
   Acyl-CoA + 2-Acyl-sn-glycerol 3-phosphate => H+ + CoA + 1,2-diacyl-sn-glycerol 3-phosphate  (cytosol)

2. 1-tetradecanoyl-sn-glycerol 3-phosphate O-acyltransferase (n-C12:0) (rxn08083_c0), EC 2.3.1.51
   H+ + Dodecanoyl-ACP + 1-dodecanoyl-sn-glycerol 3-phosphate => ACP + 1,2-didodecanoyl-sn-glycerol 3-phosphate  (cytosol)

3. 1-tetradecanoyl-sn-glycerol 3-phosphate O-acyltransferase (n-C14:0) (rxn08084_c0), EC 2.3.1.51
   H+ + Myristoyl-ACP + 1-tetradecanoyl-sn-glycerol 3-phosphate <=> ACP + 1,2-ditetradecanoyl-sn-glycerol 3-phosphate  (cytosol)

4. 1-tetradec-7-enoyl-sn-glycerol 3-phosphate O-acyltransferase (n-C14:1) (rxn08085_c0), EC 2.3.1.51
   Tetradecenoyl-ACP + 1-tetradec-7-enoyl-sn-glycerol 3-phosphate => ACP + 1,2-ditetradec-7-enoyl-sn-glycerol 3-phosphate  (cytosol)

5. 1-hexadecanoyl-sn-glycerol 3-phosphate O-acyltransferase (n-C16:0) (rxn08086_c0), EC 2.3.1.51
   Palmitoyl-ACP + 1-hexadecanoyl-sn-glycerol 3-phosphate => ACP + 1,2-dihexadecanoyl-sn-glycerol 3-phosphate  (cytosol)

6. 1-hexadec-7-enoyl-sn-glycerol 3-phosphate O-acyltransferase (n-C16:1) (rxn08087_c0), EC 2.3.1.51
   Hexadecenoyl-ACP + 1-hexadec-9-enoyl-sn-glycerol 3-phosphate => ACP + 1,2-dihexadec-9-enoyl-sn-glycerol 3-phosphate  (cytosol)

7. 1-octadecanoyl-sn-glycerol 3-phosphate O-acyltransferase (n-C18:0) (rxn08088_c0), EC 2.3.1.51
   H+ + Octadecanoyl-ACP + 1-octadecanoyl-sn-glycerol 3-phosphate => ACP + 1,2-dioctadecanoyl-sn-glycerol 3-phosphate  (cytosol)

8. 1-octadec-7-enoyl-sn-glycerol 3-phosphate O-acyltransferase (n-C18:1) (rxn08089_c0), EC 2.3.1.51
   Octadecenoyl-ACP + 1-octadec-11-enoyl-sn-glycerol 3-phosphate => ACP + 1,2-dioctadec-11-enoyl-sn-glycerol 3-phosphate  (cytosol)

9. palmitoyl-1-acylglycerol-3-phosphate O-acyltransferase (rxn10211_c0), EC 2.3.1.51
   Palmitoyl-CoA + 1-hexadecanoyl-sn-glycerol 3-phosphate => CoA + 1,2-dihexadecanoyl-sn-glycerol 3-phosphate  (cytosol)

10. myristoyl-1-acylglycerol-3-phosphate O-acyltransferase (rxn10212_c0), EC 2.3.1.51
   H+ + Myristoyl-CoA + 1-tetradecanoyl-sn-glycerol 3-phosphate => CoA + 1,2-ditetradecanoyl-sn-glycerol 3-phosphate  (cytosol)

11. stearoyl-1-acylglycerol-3-phosphate O-acyltransferase (rxn10213_c0), EC 2.3.1.51
   H+ + strcoa + 1-octadecanoyl-sn-glycerol 3-phosphate => CoA + 1,2-dioctadecanoyl-sn-glycerol 3-phosphate  (cytosol)

12. isoheptadecanoyl-1-acylglycerol-3-phosphate O-acyltransferase (rxn10214_c0), EC 2.3.1.51
   fa11coa + 1-isoheptadecanoyl-sn-glycerol 3-phosphate => H+ + CoA + 1,2-diisoheptadecanoyl-sn-glycerol 3-phosphate  (cytosol)

13. anteisoheptadecanoyl-1-acylglycerol-3-phosphate O-acyltransferase (rxn10215_c0), EC 2.3.1.51
   fa12coa + 1-anteisoheptadecanoyl-sn-glycerol 3-phosphate => H+ + CoA + 1,2-dianteisoheptadecanoyl-sn-glycerol 3-phosphate  (cytosol)

14. isotetradecanoyl-1-acylglycerol-3-phosphate O-acyltransferase (rxn10216_c0), EC 2.3.1.51
   fa1coa + 1-isotetradecanoyl-sn-glycerol 3-phosphate => H+ + CoA + 1,2-diisotetradecanoyl-sn-glycerol 3-phosphate  (cytosol)

15. isopentadecanoyl-1-acylglycerol-3-phosphate O-acyltransferase (rxn10217_c0), EC 2.3.1.51
   fa3coa + 1-isopentadecanoyl-sn-glycerol 3-phosphate => H+ + CoA + 1,2-diisopentadecanoyl-sn-glycerol 3-phosphate  (cytosol)

16. anteisopentadecanoyl-1-acylglycerol-3-phosphate O-acyltransferase (rxn10218_c0), EC 2.3.1.51
   fa4coa + 1-anteisopentadecanoyl-sn-glycerol 3-phosphate => H+ + CoA + 1,2-dianteisopentadecanoyl-sn-glycerol 3-phosphate  (cytosol)

17. isohexadecanoyl-1-acylglycerol-3-phosphate O-acyltransferase (rxn10219_c0), EC 2.3.1.51
   fa6coa + 1-isohexadecanoyl-sn-glycerol 3-phosphate => H+ + CoA + 1,2-diisohexadecanoyl-sn-glycerol 3-phosphate  (cytosol)